SRR9274770.asm1 (Gibbons-Lab/2021_microbiome_course_data): Reactions with no subsystem
Organism: an organism or community that the file does not name
44 reactions and 32 genes.

1. Aryl alcohol dehydrogenase (AALDH)
   Nicotinamide adenine dinucleotide - reduced + Phenylacetaldehyde ⇌ Nicotinamide adenine dinucleotide + Phenylethyl alcohol  (cytosol)

2. Phosphoadenylyl selenate reductase  thioredoxin (ADSELR)
   3'-Phosphoadenylylselenate + Reduced thioredoxin → 2 H+ + Adenosine 3',5'-bisphosphate + Selenite + Oxidized thioredoxin  (cytosol)
   Genes: k79_205_25 or k79_277_77

3. Phosphomethylpyrimidine synthase (AHMMPS2)
   5-amino-1-(5-phospho-D-ribosyl)imidazole + S-Adenosyl-L-methionine → 4-Amino-2-methyl-5-phosphomethylpyrimidine + Carbon monoxide + 5'-Deoxyadenosine + Formate + H+ + L-Methionine  (cytosol)
   Genes: k79_47_29

4. 4-amino-5-hydroxymethyl-2-methylpyrimidine 5-phosphotransferase (ATP) (AHMMPDPT)
   4-Amino-2-methyl-5-phosphomethylpyrimidine + ATP → 2-Methyl-4-amino-5-hydroxymethylpyrimidine diphosphate + ADP + H+  (cytosol)

5. Biomass reaction (Growth)
   0.000223 10-Formyltetrahydrofolate + 0.513689 L-Alanine + 0.000223 S-Adenosyl-L-methionine + 0.295792 L-Arginine + 0.241055 L-Asparagine + 0.241055 L-Aspartate + 54.1248 ATP + 0.005205 Calcium + 0.005205 Chloride + 0.000576 Coenzyme A + 0.0001 Co2+ + 0.133508 CTP + 0.000709 Copper + 0.09158 L-Cysteine + 0.026166 DATP + 0.027017 DCTP + 0.027017 DGTP + 0.026166 DTTP + 0.000223 Flavin adenine dinucleotide oxidized + 0.006715 Fe2+ + 0.007808 Iron (Fe3+) + 0.26316 L-Glutamine + 0.26316 L-Glutamate + 0.612638 Glycine + 0.215096 GTP + 48.6015 H2O + 0.094738 L-Histidine + 0.290529 L-Isoleucine + 0.195193 Potassium + 0.450531 L-Leucine + 0.343161 L-Lysine + 0.153686 L-Methionine + 0.008675 Magnesium + 0.000223 5,10-Methylenetetrahydrofolate + 0.000691 Manganese + 0.0001 Menaquinol 8 + 0.001831 Nicotinamide adenine dinucleotide + 0.000447 Nicotinamide adenine dinucleotide phosphate + 0.185265 L-Phenylalanine + 0.221055 L-Proline + 0.000223 Pyridoxal 5'-phosphate + 0.000223 Riboflavin C17H20N4O6 + 0.215792 L-Serine + 0.004338 Sulfate + 0.000223 5,6,7,8-Tetrahydrofolate + 0.000223 Thiamine diphosphate + 0.253687 L-Threonine + 0.056843 L-Tryptophan + 0.137896 L-Tyrosine + 0.1 Undecaprenyl-diphospho-N-acetylmuramoyl-(N-acetylglucosamine)-L-ala-D-glu-meso-2,6-diaminopimeloyl-D-ala-D-ala + 0.144104 UTP + 0.423162 L-Valine + 0.000341 Zinc → 53.95 ADP + 53.95 H+ + 53.9457 Phosphate + 0.773903 Diphosphate  (cytosol)

6. Alcohol dehydrogenase  forward rxn  ethanol   acetaldehyde (ALCDpp)
   Ethanol + Pyrroloquinoline-quinone → Acetaldehyde + Reduced pyrroloquinoline-quinone  (periplasm)

7. Anthranilate synthase (NH3) (ANSN)
   Chorismate + Ammonia → Anthranilate + H2O + Pyruvate  (cytosol)
   Genes: k79_168_32 and k79_168_33

8. Pyruvate acetaldehydetransferase (decarboxylating) (ACLSa_1)
   2 H+ + Pyruvate + Thiamine diphosphate → 2-(alpha-Hydroxyethyl)thiamine diphosphate + CO2  (cytosol)
   Genes: k79_35_95 and k79_35_96

9. 2-aceto-2-hydroxybutanoate synthase (ACHBS2)
   2-(alpha-Hydroxyethyl)thiamine diphosphate + 2-Oxobutanoate → (S)-2-Aceto-2-hydroxybutanoate + H+ + Thiamine diphosphate  (cytosol)
   Genes: k79_35_95 and k79_35_96

10. Acetolactate synthase (ACLSb_1)
   2-(alpha-Hydroxyethyl)thiamine diphosphate + Pyruvate → (S)-2-Acetolactate + H+ + Thiamine diphosphate  (cytosol)
   Genes: k79_35_95 and k79_35_96

11. L-alanine dehydrogenase (ALAD_L2)
   2 H+ + Nicotinamide adenine dinucleotide - reduced + Ammonia + Pyruvate → L-Alanine + H2O + Nicotinamide adenine dinucleotide  (cytosol)
   Genes: k79_83_2

12. L-aspartate oxidase (deaminating; oxaloacetate) (ASPO5_2)
   L-Aspartate + H2O + O2 → Hydrogen peroxide + H+ + Ammonia + Oxaloacetate  (cytosol)
   Genes: k79_95_41

13. CTP synthase (NH3) (CTPS1_2)
   ATP + Ammonia + UTP → ADP + CTP + H+ + Phosphate  (cytosol)
   Genes: k79_193_50

14. Cysteine lyase (nadph) (CYSLY3)
   L-Cysteine + H+ + Nicotinamide adenine dinucleotide phosphate - reduced → L-Alanine + Hydrogen sulfide + Nicotinamide adenine dinucleotide phosphate  (cytosol)
   Genes: k79_39_14
   MetaNetX MNXR97005

15. Diaminohydroxyphosphoribosylaminopyrimidine deaminase (DHPPDA_2)
   2 5 Diamino 6 hydroxy 4 5 phosphoribosylamino pyrimidine + H2O → 5-Amino-6-(5'-phosphoribosylamino)uracil + Ammonia  (cytosol)
   Genes: k79_92_21

16. FGFT
   N2-Formyl-N1-(5-phospho-D-ribosyl)glycinamide + 2 H+ + 5,6,7,8-Tetrahydrofolate → N1-(5-Phospho-D-ribosyl)glycinamide + H2O + 5,10-Methenyltetrahydrofolate  (cytosol)
   Genes: k79_284_61 or k79_39_79

17. Aldose 1 epimerase (GALM)
   D-Galactose ⇌ Alpha D galactose  (cytosol)
   Genes: k79_58_31

18. Galactokinase (GALK2)
   Alpha D galactose + ATP → ADP + Alpha-D-Galactose 1-phosphate + H+  (cytosol)
   Genes: k79_277_18

19. Glutamine synthetase (GLNS_1)
   ATP + L-Glutamate + Ammonia → ADP + L-Glutamine + Phosphate  (cytosol)
   Genes: k79_234_139 or k79_281_2

20. Glutamyl tRNA synthetase (GLUTRS_2)
   ATP + L-Glutamate + TRNA (Glu) → AMP + L-Glutamyl-tRNA(Glu) + Diphosphate  (cytosol)
   Genes: k79_262_4

21. Carboxylic acid dissociation (H2CO3D2)
   H+ + Bicarbonate ⇌ Carbonic acid  (cytosol)
   Genes: none (spontaneous)
   MetaNetX MNXR138494

22. Histidinol dehydrogenase (HISTDa_1)
   L-Histidinol + Nicotinamide adenine dinucleotide → 2 H+ + L-Histidinal + Nicotinamide adenine dinucleotide - reduced  (cytosol)
   Genes: k79_234_31

23. Histidinal dehydrogenase (HISTDb_1)
   H2O + L-Histidinal + Nicotinamide adenine dinucleotide → H+ + L-Histidine + Nicotinamide adenine dinucleotide - reduced  (cytosol)
   Genes: k79_234_31

24. 2C-methyl-D-erythritol 2,4 cyclodiphosphate dehydratase (FRDX) (MECDPDH3_syn)
   2-C-methyl-D-erythritol 2,4-cyclodiphosphate + 2 Reduced ferredoxin + H+ → 2 Oxidized ferredoxin + 1-hydroxy-2-methyl-2-(E)-butenyl 4-diphosphate + H2O  (cytosol)
   Genes: k79_165_23

25. NADH peroxidase (NADHPO), EC 1.11.1.1
   Hydrogen peroxide + H+ + Nicotinamide adenine dinucleotide - reduced → 2 H2O + Nicotinamide adenine dinucleotide  (cytosol)
   Genes: k79_100_37 or (k79_129_6 and k79_129_7)
   Rhea 18509, 18510; KEGG R00090; MetaNetX MNXR101879

26. NADH oxidase (NOX), EC 1.6.3.1, 1.6.3.3
   H+ + Nicotinamide adenine dinucleotide - reduced + O2 → Hydrogen peroxide + Nicotinamide adenine dinucleotide  (cytosol)
   Genes: k79_100_37
   Rhea 11264, 11265; KEGG R07171; MetaNetX MNXR102010

27. Pyrodoxine-5-phosphate synthase a (PDX5PSa)
   Nicotinamide adenine dinucleotide + O-Phospho-4-hydroxy-L-threonine → 2-Amino-3-oxo-4-phosphonooxybutyrate + H+ + Nicotinamide adenine dinucleotide - reduced  (cytosol)
   Genes: k79_234_103

28. Pyrodoxine-5-phosphate synthase b (PDX5PSb)
   2-Amino-3-oxo-4-phosphonooxybutyrate + H+ → 3-Amino-2-oxopropyl phosphate + CO2  (cytosol)

29. Pyrodoxine-5-phosphate synthase c (PDX5PSc)
   3-Amino-2-oxopropyl phosphate + 1-deoxy-D-xylulose 5-phosphate ⇌ 2 H2O + H+ + Pyridoxine 5'-phosphate + Phosphate  (cytosol)
   Genes: k79_46_2

30. Phosphonate hydrogenase (periplasm) (PPTHpp)
   H2O + Phosphonate → Hydrogen + Phosphate  (periplasm)
   Genes: k79_46_32
   Rhea 29451, 29452; MetaNetX MNXR103149

31. Prenyl transferase (PREN)
   Farnesyl diphosphate + 4 Isopentenyl diphosphate → All-trans-Heptaprenyl diphosphate + 4 Diphosphate  (cytosol)
   Genes: k79_129_44

32. Tryptophan synthase (TRPS3_1)
   C'-(3-Indolyl)-glycerol 3-phosphate → Glyceraldehyde 3-phosphate + Indole  (cytosol)
   Genes: k79_168_31 and k79_72_1

33. Tryptophan synthase (TRPS2_1)
   Indole + L-Serine ⇌ H2O + L-Tryptophan  (cytosol)
   Genes: k79_168_31 and k79_72_1

34. Aromatic amino acid aminotransferase phenylalanine (araphe3)
   Indolepyruvate + L-Phenylalanine ⇌ Phenylpyruvate + L-Tryptophan  (cytosol)
   Genes: k79_41_12

35. Aromatic amino acid aminotransferase phenylalanine (araphe1)
   4-Methyl-2-oxopentanoate + L-Phenylalanine ⇌ L-Leucine + Phenylpyruvate  (cytosol)
   Genes: k79_41_12

36. Aromatic amino acid aminotransferase tryptophan (aratry1)
   4-Methyl-2-oxopentanoate + L-Tryptophan ⇌ Indolepyruvate + L-Leucine  (cytosol)
   Genes: k79_41_12

37. Aromatic amino acid aminotransferase tryptophan (aratry2)
   (S)-3-Methyl-2-oxopentanoate + L-Tryptophan ⇌ L-Isoleucine + Indolepyruvate  (cytosol)
   Genes: k79_41_12

38. Aromatic amino acid aminotransferase phenylalanine (araphe2)
   (S)-3-Methyl-2-oxopentanoate + L-Phenylalanine ⇌ L-Isoleucine + Phenylpyruvate  (cytosol)
   Genes: k79_41_12

39. Aromatic amino acid aminotransferase tyrosine (aratyr2)
   (S)-3-Methyl-2-oxopentanoate + L-Tyrosine ⇌ 3-(4-Hydroxyphenyl)pyruvate + L-Isoleucine  (cytosol)
   Genes: k79_41_12

40. Aromatic amino acid aminotransferase tyrosine (aratyr1)
   4-Methyl-2-oxopentanoate + L-Tyrosine ⇌ 3-(4-Hydroxyphenyl)pyruvate + L-Leucine  (cytosol)
   Genes: k79_41_12

41. Aromatic amino acid aminotransferase tyrosine (aratyr3)
   Phenylpyruvate + L-Tyrosine ⇌ 3-(4-Hydroxyphenyl)pyruvate + L-Phenylalanine  (cytosol)
   Genes: k79_41_12

42. Aromatic amino acid aminotransferase tyrosine (aratyr4)
   Indolepyruvate + L-Tyrosine ⇌ 3-(4-Hydroxyphenyl)pyruvate + L-Tryptophan  (cytosol)
   Genes: k79_41_12

43. Glycine oxidoreductase (NADH) (GOR1)
   Glyoxylate + 2 H+ + Nicotinamide adenine dinucleotide - reduced + Ammonia → Glycine + H2O + Nicotinamide adenine dinucleotide  (cytosol)
   Genes: k79_83_2

44. Glycine oxidase (GOX)
   Glycine + H2O + O2 → Glyoxylate + Hydrogen peroxide + H+ + Ammonia  (cytosol)
   Genes: k79_47_30

Genes: k79_35_95, k79_35_96, k79_205_25, k79_277_77, k79_47_29, k79_83_2, k79_168_32, k79_168_33, k79_95_41, k79_193_50, k79_39_14, k79_92_21, k79_284_61, k79_39_79, k79_277_18, k79_58_31, k79_234_139, k79_281_2, k79_262_4, k79_47_30, k79_234_31, k79_165_23, k79_100_37, k79_129_6, k79_129_7, k79_234_103, k79_46_2, k79_46_32, k79_129_44, k79_168_31, k79_72_1, k79_41_12